KBase model GCF_000008885.1: Fatty Acid Metabolism
Organism: Wigglesworthia glossinidia endosymbiont of Glossina brevipalpis
4 reactions.
The model file names no subsystems; reactions are grouped by the subsystem or pathway that their identifiers have in BiGG, VMH, KEGG or MetaCyc, so a group may be only a fragment of its pathway.

1. Palmitoyl-CoA desaturase (n-C16:0CoA -> n-C16:1CoA)
   2 H2O + NADP + Hexadecenoyl-CoA -> NADPH + O2 + 2 H+ + Palmitoyl-CoA  (cytosol)

2. Fatty acid oxidation (n-C16:1)
   7 NADH + PPi + AMP + 8 Acetyl-CoA + 2 H+ + 6 FADH2 -> 7 H2O + ATP + 7 NAD + 8 CoA + 6 FAD + hexadecenoate  (cytosol)

3. fatty acid synthase (n-C16:1)
   3 H2O + 3 NADP + CoA + CO2 + hexadecenoate -> 3 NADPH + O2 + 4 H+ + Malonyl-CoA + Myristic acid  (cytosol)

4. stearoyl-CoA desaturase (n-C18:0CoA -> n-C18:1CoA)
   2 H2O + NADP + Octadecenoyl-CoA -> NADPH + O2 + 2 H+ + strcoa  (cytosol)